A KEGG organism pathway
Organism: Klebsiella pneumoniae subsp. pneumoniae 1084 (serotype K1) (Prokaryotes > Bacteria > Enterobacteria > Klebsiella)
Projected from a reference pathway through KEGG orthologs, so not all of it need apply to this organism.

[Reaction sequence 1]
(1) L-Methionine => S-Adenosyl-L-methionine. Orthophosphate + Diphosphate + S-Adenosyl-L-methionine <=> ATP + L-Methionine + H2O (R00177, EC 2.5.1.6). Catalysed by S-adenosylmethionine synthetase: A79E_0743.
(2) S-Adenosyl-L-methionine => S-Adenosyl-L-homocysteine. S-Adenosyl-L-methionine + DNA cytosine <=> S-Adenosyl-L-homocysteine + 5-Methylcytosine in DNA (R04858, EC 2.1.1.37). Catalysed by DNA (cytosine-5)-methyltransferase 1: A79E_1803, A79E_4451.
(3) S-Adenosyl-L-homocysteine => L-Homocysteine. S-Adenosyl-L-homocysteine + H2O <=> Adenosine + L-Homocysteine (R00192, EC 3.13.2.1). Catalysed by adenosylhomocysteinase: A79E_1644.
(4) L-Serine + L-Homocysteine => L-Cystathionine. L-Serine + L-Homocysteine <=> L-Cystathionine + H2O (R01290, EC 4.2.1.22). Catalysed by cystathionine beta-synthase: A79E_0713.

[Reaction sequence 2]
(1) Choline => Betaine aldehyde. Choline + Acceptor <=> Betaine aldehyde + Reduced acceptor (R01025, EC 1.1.99.1). Catalysed by choline dehydrogenase: A79E_3657.
(2) Betaine aldehyde => Betaine. Betaine aldehyde + NAD+ + H2O <=> Betaine + NADH + 2 H+ (R02565, EC 1.2.1.8). Catalysed by betaine-aldehyde dehydrogenase: A79E_3656. Alternatively: Betaine aldehyde + NADP+ + H2O <=> Betaine + NADPH + 2 H+ (R02566, EC 1.2.1.8). Catalysed by betaine-aldehyde dehydrogenase: A79E_3656.

[Reaction sequence 3 (genes listed for only part of it)]
(1) Tetrahydrofolate <=> 5,10-Methylenetetrahydrofolate. 5,10-Methylenetetrahydrofolate + Glycine + H2O <=> Tetrahydrofolate + L-Serine (R00945, EC 2.1.2.1). Catalysed by glycine hydroxymethyltransferase: A79E_1226.
(2) 5,10-Methylenetetrahydrofolate <=> 5,10-Methenyltetrahydrofolate. 5,10-Methylenetetrahydrofolate + NADP+ <=> 5,10-Methenyltetrahydrofolate + NADPH (R01220, EC 1.5.1.5). Catalysed by methylenetetrahydrofolate dehydrogenase (NADP+) / methenyltetrahydrofolate cyclohydrolase: A79E_3775.
(3) 5,10-Methenyltetrahydrofolate <=> 10-Formyltetrahydrofolate. 5,10-Methenyltetrahydrofolate + H2O <=> 10-Formyltetrahydrofolate + H+ (R01655, EC 3.5.4.9). Catalysed by methylenetetrahydrofolate dehydrogenase (NADP+) / methenyltetrahydrofolate cyclohydrolase: A79E_3775.
(4) 10-Formyltetrahydrofolate <=> Tetrahydrofolate. Reaction R00943. No gene is listed for this step.

[Further reactions]
* L-Cystathionine => L-Cysteine. L-Cystathionine + H2O <=> L-Cysteine + Ammonia + 2-Oxobutanoate (R01001, EC 4.4.1.1). Catalysed by cystathionine gamma-lyase: A79E_0712.
* 5-Methyltetrahydrofolate <=> Tetrahydrofolate. 5-Methyltetrahydrofolate + L-Homocysteine <=> Tetrahydrofolate + L-Methionine (R00946, EC 2.1.1.13). Catalysed by 5-methyltetrahydrofolate--homocysteine methyltransferase: A79E_4786.
* Tetrahydrofolate <=> 5,10-Methylenetetrahydrofolate. [Protein]-S8-aminomethyldihydrolipoyllysine + Tetrahydrofolate <=> Dihydrolipoylprotein + 5,10-Methylenetetrahydrofolate + Ammonia (R04125, EC 2.1.2.10). Catalysed by glycine cleavage system T protein (aminomethyltransferase): A79E_0766.
* 5,10-Methylenetetrahydrofolate <=> Dihydrofolate. dUMP + 5,10-Methylenetetrahydrofolate <=> Dihydrofolate + dTMP (R02101, EC 2.1.1.45). Catalysed by thymidylate synthase: A79E_0874.
* Dihydrofolate <=> Tetrahydrofolate. Tetrahydrofolate + NAD+ <=> Dihydrofolate + NADH + H+ (R00936, EC 1.5.1.3). Catalysed by dihydrofolate reductase: A79E_4256; dihydromonapterin reductase / dihydrofolate reductase: A79E_2714.
* Dihydrofolate <=> Tetrahydrofolate. Tetrahydrofolate + NADP+ <=> Dihydrofolate + NADPH + H+ (R00939, EC 1.5.1.3). Catalysed by dihydrofolate reductase: A79E_4256; dihydromonapterin reductase / dihydrofolate reductase: A79E_2714.
* 5,10-Methylenetetrahydrofolate => 5-Methyltetrahydrofolate. 5-Methyltetrahydrofolate + NAD+ <=> 5,10-Methylenetetrahydrofolate + NADH + H+ (R07168, EC 1.5.1.54). Catalysed by methylenetetrahydrofolate reductase (NADH): A79E_4949.
* 5,10-Methenyltetrahydrofolate => Folinic acid. Folinic acid <=> 5,10-Methenyltetrahydrofolate + H2O (R02300, EC 2.1.2.10). Catalysed by glycine cleavage system T protein (aminomethyltransferase): A79E_0766.
* Folinic acid => 5,10-Methenyltetrahydrofolate. ATP + Folinic acid + H+ <=> ADP + Orthophosphate + 5,10-Methenyltetrahydrofolate (R02301, EC 6.3.3.2). Catalysed by 5-formyltetrahydrofolate cyclo-ligase: A79E_0760.
* 5,10-Methenyltetrahydrofolate => Tetrahydrofolate. 5'-Phosphoribosylglycinamide + 5,10-Methenyltetrahydrofolate + H2O <=> 5'-Phosphoribosyl-N-formylglycinamide + Tetrahydrofolate (R04326, EC 2.1.2.2). Catalysed by phosphoribosylglycinamide formyltransferase 1: A79E_1274.
* 10-Formyltetrahydrofolate => Tetrahydrofolate. 10-Formyltetrahydrofolate + H2O <=> Formate + Tetrahydrofolate (R00944, EC 3.5.1.10). Catalysed by formyltetrahydrofolate deformylase: A79E_2031.
* 10-Formyltetrahydrofolate <=> Tetrahydrofolate. 10-Formyltetrahydrofolate + 5'-Phosphoribosylglycinamide <=> Tetrahydrofolate + 5'-Phosphoribosyl-N-formylglycinamide (R04325, EC 2.1.2.2). Catalysed by phosphoribosylglycinamide formyltransferase 1: A79E_1274.
* 10-Formyltetrahydrofolate <=> Tetrahydrofolate. 10-Formyltetrahydrofolate + 1-(5'-Phosphoribosyl)-5-amino-4-imidazolecarboxamide <=> Tetrahydrofolate + 1-(5'-Phosphoribosyl)-5-formamido-4-imidazolecarboxamide (R04560, EC 2.1.2.3). Catalysed by phosphoribosylaminoimidazolecarboxamide formyltransferase / IMP cyclohydrolase: A79E_4798.
* L-Homocysteine => L-Methionine. S-Methyl-L-methionine + L-Homocysteine <=> 2 L-Methionine (R11063, EC 2.1.1.10). Catalysed by homocysteine S-methyltransferase: A79E_3975.
* Folate => Tetrahydrofolate. Tetrahydrofolate + 2 NAD+ <=> Folate + 2 NADH + 2 H+ (R00937, EC 1.5.1.3). Catalysed by dihydrofolate reductase: A79E_4256.
* Folate => Tetrahydrofolate. Tetrahydrofolate + 2 NADP+ <=> Folate + 2 NADPH + 2 H+ (R00940, EC 1.5.1.3). Catalysed by dihydrofolate reductase: A79E_4256.
* Folate <=> Dihydrofolate. Dihydrofolate + NAD+ <=> Folate + NADH + H+ (R02235, EC 1.5.1.3). Catalysed by dihydrofolate reductase: A79E_4256.
* Folate <=> Dihydrofolate. Dihydrofolate + NADP+ <=> Folate + NADPH + H+ (R02236, EC 1.5.1.3). Catalysed by dihydrofolate reductase: A79E_4256.

[Other genes on the map]
* A79E_0767: Glycine cleavage system H protein [K02437]
* A79E_0768: Glycine dehydrogenase (glycine cleavage system P protein) [K00281; EC 1.4.4.2]
* A79E_4021: Dihydrolipoamide dehydrogenase of pyruvate dehydrogenase complex [K00382; EC 1.8.1.4]
* A79E_4178: Glutathione reductase [K00382; EC 1.8.1.4]

[Compounds on the reference map, across all species]
ATP; S-Adenosyl-L-methionine; S-Adenosyl-L-homocysteine; Glycine; L-Serine; L-Methionine; L-Cysteine; Tetrahydrofolate; Choline; 5,10-Methylenetetrahydrofolate; L-Homocysteine; Adenosine; Sarcosine; 10-Formyltetrahydrofolate; dTMP; dUMP; Dihydrofolate; 5-Methyltetrahydrofolate; 5,10-Methenyltetrahydrofolate; Folate; Betaine aldehyde; 5-Formiminotetrahydrofolate; Betaine; N,N-Dimethylglycine; L-Cystathionine; Folinic acid

This pathway is One carbon pool by folate - Klebsiella pneumoniae subsp. pneumoniae 1084 (serotype K1).
KEGG pathway kpp00670
Class: Metabolism > Metabolism of cofactors and vitamins

[Modules complete in this genome]
* Methionine degradation (M00035)
* Cysteine biosynthesis, homocysteine + serine => cysteine (M00338)
* Betaine biosynthesis, choline => betaine (M00555)
* Glycine cleavage system (M00621)

[Related pathways]
* Glycine, serine and threonine metabolism; Cysteine and methionine metabolism; Folate biosynthesis
